Path2Models BMID000000140922: Glycerophospholipid metabolism
Organism: Thermococcus sp. (strain CGMCC 1.5172 / 4557)
11 reactions and 11 genes.
The model assigns no subsystems; reactions are grouped by the KEGG pathway of their KEGG reaction, so a group may be only a fragment of its pathway. Arrows are two-way because the pipeline did not curate directions.

1. sn-Glycero-3-phosphoethanolamine glycerophosphohydrolase, EC 3.1.4.2, 3.1.4.46
   H2O + sn-glycero-3-phosphoethanolamine zwitterion ⇌ H(+) + ethanolamine + sn-glycerol 3-phosphate(2-)  (intracellular)
   Genes: GQS_RS03835 or GQS_RS03840

2. sn-Glycerol-3-phosphate:(acceptor) 2-oxidoreductase, EC 1.1.5.3, 1.1.99.5
   H(+) + sn-glycerol 3-phosphate(2-) + FAD ⇌ H(+) + FADH2 + glycerone phosphate  (intracellular)
   Genes: GQS_RS01360 or GQS_RS03850

3. sn-Glycerol-1-phosphate:NADP 2-oxidoreductase, EC 1.1.1.261
   H(+) + NADPH + glycerone phosphate ⇌ sn-glycerol 1-phosphate(2-) + NADP(+)  (intracellular)
   Genes: MetaCyc_GHEX_2102_MONOMER

4. Geranylgeranyl diphosphate:sn-glyceryl phosphate geranylgeranyltransferase, EC 2.5.1.41
   diphosphate(3-) + sn-3-O-(geranylgeranyl)glycerol 1-phosphate(2-) ⇌ sn-glycerol 1-phosphate(2-) + Geranylgeranyl diphosphate  (intracellular)
   Genes: MetaCyc_GHEX_2084_MONOMER

5. Geranylgeranyl diphosphate:sn-3-O-(geranylgeranyl)glycerol 1-phosphate geranylgeranyltransferase, EC 2.5.1.42
   Geranylgeranyl diphosphate + sn-3-O-(geranylgeranyl)glycerol 1-phosphate(2-) ⇌ diphosphate(3-) + 2,3-bis-O-(geranylgeranyl)glycerol 1-phosphate(2-)  (intracellular)
   Genes: MetaCyc_GHEX_1099_MONOMER

6. CTP:2,3-bis-O-(geranylgeranyl)-sn-glycerol-1-phosphate cytidylyltransferase, EC 2.7.7.67
   H(+) + diphosphate(3-) + CDP-2,3-bis-O-(geranylgeranyl)-sn-glycerol ⇌ H(+) + 2,3-bis-O-(geranylgeranyl)glycerol 1-phosphate(2-) + CTP(3-)  (intracellular)

7. CTP:sn-glycerol-3-phosphate cytidylyltransferase, EC 2.7.7.39
   H(+) + diphosphate(3-) + CDP-glycerol(2-) ⇌ H(+) + CTP(3-) + sn-glycerol 3-phosphate(2-)  (intracellular)
   Genes: MetaCyc_GHEX_1912_MONOMER

8. sn-Glycero-3-phosphocholine glycerophosphohydrolase, EC 3.1.4.2, 3.1.4.46
   H2O + L-alpha-glycerophosphocholine ⇌ H(+) + sn-glycerol 3-phosphate(2-) + choline  (intracellular)
   Genes: GQS_RS03835 or GQS_RS03840

9. CDP-diacylglycerol:sn-glycerol-3-phosphate 3-phosphatidyltransferase, EC 2.7.8.5
   H(+) + CMP + 3-(3-sn-phosphatidyl)-sn-glycerol 1-phosphate ⇌ a CDP-diacylglycerol + sn-glycerol 3-phosphate(2-)  (intracellular)
   Genes: pgsA

10. Phosphatidylglycerophosphate phosphohydrolase, EC 3.1.3.27
   H2O + 3-(3-sn-phosphatidyl)-sn-glycerol 1-phosphate ⇌ sn-glycerol 3-phosphate(2-) + phosphate  (intracellular)
   Genes: MetaCyc_GHEX_171_MONOMER

11. R02744, EC 3.1.1.5
   H2O + 2-acylglycerophosphocholine ⇌ H(+) + L-alpha-glycerophosphocholine + fatty acid anion  (intracellular)
   Genes: MetaCyc_GHEX_103_MONOMER